C_beijerinckii_791 (DriesClose/Validation-PaRMMoSaHN): reductive acetyl coenzyme A pathway I (homoacetogenic bacteria)
Organism: an organism or community that the file does not name
6 reactions and 6 genes.

- NADP + Formate -> CO2 + NADPH in the cytosol. Formate:NADP+ oxidoreductase (EC 1.17.1.10), encoded by HFBJIN_10270 or HFBJIN_19340.
- ATP + Formate + Tetrahydrofolate -> Phosphate + ADP + 10-Formyltetrahydrofolate in the cytosol. Formate:tetrahydrofolate ligase (ADP-forming) (EC 6.3.4.3), encoded by HFBJIN_00610.
- H2O + 5-10-Methenyltetrahydrofolate <-> H+ + 10-Formyltetrahydrofolate in the cytosol. 5,10-Methenyltetrahydrofolate 5-hydrolase(decyclizing) (EC 3.5.4.9), encoded by HFBJIN_08775.
- NADP + 5-10-Methylenetetrahydrofolate <-> NADPH + 5-10-Methenyltetrahydrofolate in the cytosol. 5,10-methylenetetrahydrofolate:NADP+ oxidoreductase (EC 1.5.1.5), encoded by HFBJIN_08775.
- H+ + Acetyl-CoA + H4MPT -> CoA + CO + 5-Methyl-H4MPT in the cytosol. carbon monoxide dehydrogenase/acetyl-CoA synthase (CODH/ACS) (EC 1.2.7.4), encoded by HFBJIN_15695 or HFBJIN_26120.
- H2O + CO + 2 Oxidizedferredoxin <-> 3 H+ + CO2 + 2 Reducedferredoxin in the cytosol. carbon-monoxide,water:ferredoxin oxidoreductase (EC 1.2.7.4), encoded by HFBJIN_15695 or HFBJIN_26120.

Genes: HFBJIN_10270, HFBJIN_19340, HFBJIN_00610, HFBJIN_08775, HFBJIN_15695, HFBJIN_26120